Glycolysis / Gluconeogenesis in an organism or community that the file does not name
Subsystem of tullyi_protein (tomstoten/bionetwork_project), a genome-scale metabolic model of an organism or community that the file does not name. It holds 19 reactions and 18 genes.
The model file names no subsystems; reactions are grouped by the subsystem or pathway that their identifiers have in BiGG, VMH, KEGG or MetaCyc, so a group may be only a fragment of its pathway.
Gene identifiers with a prefix, such as mgf:MGF_2598, appear to be sequence matches in KEGG and can belong to other species.

1. Enzyme N6-(Dihydrolipoyl)Lysine:Nad+ Oxidoreductase; Dihydrolipoyl Dehydrogenase (rxn31329_c), EC 1.8.1.4
   Dihydrolipoamide-E + NAD ⇌ Enzyme N6-(lipoyl)lysine + NADH + H+  (cytosol)
   Genes: mgf:MGF_2598

2. Aldehyde Dehydrogenase, Putative (Aldh) (rxn31362_c), EC 1.2.1.3, 1.2.1.5
   H2O + NAD + Acetaldehyde ⇌ Acetate + NADH + 2 H+  (cytosol)
   Genes: mgn:HFMG06NCA_5340

3. Protein-N(pai)-phosphohistidine:sugar N(pai)-phosphotransferase (rxn15363_c), EC 2.7.1.69
   Protein N-pros-phosphohistidine + ALPHA-D-GLUCOSE ⇌ Protein histidine + 6-O-phosphonato-alpha-D-glucopyranose  (cytosol)
   Genes: maa:MAG3320 or mga:MGA_0855

4. RXN-6182 (rxn38399_c), EC 5.3.1.9
   6-O-phosphonato-alpha-D-glucopyranose ⇌ 6-O-phosphonato-beta-D-fructofuranose  (cytosol)
   Genes: mgz:GCW_03575

5. 6-phosphofructokinase (rxn38004_c), EC 2.7.1.11
   6-O-phosphonato-beta-D-fructofuranose + ATP ⇌ 1,6-di-O-phosphonato-beta-D-fructofuranose + ADP + H+  (cytosol)
   Genes: mgn:HFMG06NCA_3577

6. 1,6-Diphosphofructose aldolase (rxn38097_c), EC 4.1.2.13
   1,6-di-O-phosphonato-beta-D-fructofuranose ⇌ Glycerone-phosphate + Glyceraldehyde3-phosphate  (cytosol)
   Genes: mga:MGA_0498

7. Triosephosphate Isomerase (rxn33035_c), EC 5.3.1.1
   Glyceraldehyde3-phosphate ⇌ Glycerone-phosphate  (cytosol)
   Genes: mgf:MGF_1611

8. 3-phosphoglyceraldehyde dehydrogenase (rxn38113_c), EC 1.2.1.12, 1.2.1.59
   Glyceraldehyde3-phosphate + NAD + Phosphate ⇌ NADH + H+ + 1,3-Bisphospho-D-glycerate  (cytosol)
   Genes: mgf:MGF_3868

9. 3-PGK (rxn38257_c), EC 2.7.2.3
   3-Phosphoglycerate + ATP ⇌ 1,3-Bisphospho-D-glycerate + ADP  (cytosol)
   Genes: mgf:MGF_3862

10. D-glyceraldehyde 3-phosphate:NADP+ oxidoreductase (rxn00779_c), EC 1.2.1.9
   H2O + NADP + Glyceraldehyde3-phosphate ⇌ NADPH + 2 H+ + 3-Phosphoglycerate  (cytosol)
   Genes: mgf:MGF_0998

11. 2-Phospho-D-glycerate 2,3-phosphomutase (rxn35234_c), EC 5.4.2.1, 5.4.2.11, 5.4.2.12
   3-Phosphoglycerate ⇌ 2-Phospho-D-glycerate  (cytosol)
   Genes: mga:MGA_0356

12. 14-3-2-protein (rxn37953_c), EC 4.2.1.11
   2-Phospho-D-glycerate ⇌ H2O + Phosphoenolpyruvate  (cytosol)
   Genes: mgz:GCW_02860

13. ATP:pyruvate 2-O-phosphotransferase (rxn35242_c), EC 2.7.1.40
   ADP + Phosphoenolpyruvate + H+ ⇌ ATP + Pyruvate  (cytosol)
   Genes: mga:MGA_0156

14. (S)-Lactate:NAD+ oxidoreductase (rxn34240_c), EC 1.1.1.27
   L-Lactate + NAD ⇌ NADH + Pyruvate + H+  (cytosol)
   Genes: mgf:MGF_0480

15. pyruvate dehydrogenase E1 component alpha subunit (rxn31361_c), EC 1.2.4.1, 2.2.1.6, 4.1.1.1
   Pyruvate + TPP + H+ → 2-Hydroxyethyl-ThPP + CO2  (cytosol)
   Genes: mgn:HFMG06NCA_3600 or mgn:HFMG06NCA_3606

16. 2-(alpha-Hydroxyethyl)thiamine diphosphate:lipoamide (rxn34254_c), EC 1.2.4.1
   Lipoamide + 2-Hydroxyethyl-ThPP ⇌ TPP + S-Acetyldihydrolipoamide  (cytosol)
   Genes: mgn:HFMG06NCA_3600 or mgn:HFMG06NCA_3606

17. DIHYDLIPACETRANS-RXN (rxn38077_c), EC 2.3.1.12
   Acetyl-CoA + Dihydrolipoamide ⇌ S-Acetyldihydrolipoamide + CoA  (cytosol)
   Genes: mgz:GCW_02740

18. Glucose-6-Phosphate Isomerase (rxn34220_c), EC 5.1.3.15, 5.3.1.9
   D-glucose-6-phosphate ⇌ beta-D-Glucose 6-phosphate  (cytosol)
   Genes: mgz:GCW_03575

19. Glucose-6-Phosphate Isomerase (rxn33486_c), EC 5.3.1.9
   beta-D-Glucose 6-phosphate ⇌ D-fructose-6-phosphate  (cytosol)
   Genes: mgz:GCW_03575

Genes: mgn:HFMG06NCA_3577, mga:MGA_0156, mgf:MGF_3862, mgf:MGF_3868, mgf:MGF_2598, mgn:HFMG06NCA_5340, maa:MAG3320, mga:MGA_0855, mga:MGA_0356, mgz:GCW_02740, mgz:GCW_03575, mgf:MGF_0480, mgf:MGF_1611, mga:MGA_0498, mgz:GCW_02860, mgf:MGF_0998, mgn:HFMG06NCA_3600, mgn:HFMG06NCA_3606